AGORA2 Enterococcus faecalis ERV116: Urea cycle
Organism: Enterococcus faecalis ERV116
5 reactions and 5 genes.

- L-Glutamate 5-semialdehyde -> 1-Pyrroline-5-carboxylate + H2O + H+ in the cytosol. L-Glutamate 5-Semialdehyde Dehydratase (Spontaneous), no gene assigned.
- L-arginine + Glycine <-> guanidinoacetic acid + Ornithine in the cytosol. Glycine Amidinotransferase, Cytosolic (EC 2.1.4.1), encoded by HMPREF1329_RS09955.
- Carbamoyl phosphate + Ornithine <-> L-citrulline + H+ + phosphate in the cytosol. ornithine carbamoyltransferase (EC 2.1.3.3), encoded by 1134786.3.1212_21.peg or 1134786.3.669_21.peg.
- H+ + Ornithine -> CO2 + Putrescine in the cytosol. Ornithine Decarboxylase (EC 4.1.1.17), encoded by HMPREF1329_RS14090 or WP_002382299.1.
- S-Adenosylmethioninamine + Putrescine -> 5-Methylthioadenosine + H+ + Spermidine in the cytosol. Spermidine Synthase (EC 2.5.1.16), no gene assigned.